Acidovorax_sp__Leaf84_SEED_model (roschlec/phdproject): Primary bile acid biosynthesis
Organism: Acidovorax sp. Leaf84
8 reactions and 10 genes.
The model file names no subsystems; reactions are grouped by the subsystem or pathway that their identifiers have in BiGG, VMH, KEGG or MetaCyc, so a group may be only a fragment of its pathway.

1. chenodeoxycholoyltaurine amidohydrolase, EC 3.5.1.24, 3.5.1.74
   H2O + Taurochenodeoxycholate <-> Taurine + Chenodiol  (cytosol_0)
   Genes: fig|1736240.5.peg.5266

2. Taurocholate amidohydrolase, EC 3.5.1.24
   H2O + Taurocholate <-> Taurine + Cholate  (cytosol_0)
   Genes: fig|1736240.5.peg.5266

3. Glycocholate amidohydrolase, EC 3.5.1.24
   H2O + Glycocholate <-> Glycine + Cholate  (cytosol_0)
   Genes: fig|1736240.5.peg.5266

4. Glycochenodeoxycholate amidohydrolase, EC 3.5.1.24
   H2O + Glycochenodeoxycholate <-> Glycine + Chenodiol  (cytosol_0)
   Genes: fig|1736240.5.peg.5266

5. 3alpha 7alpha 12alpha trihydroxy 5beta cholanoyl CoA propanoyl CoA C acyltransferase, EC 2.3.1.176
   Propionyl-CoA + Choloyl-CoA <-> CoA + 3alpha,7alpha,12alpha-Trihydroxy-5beta-24-oxocholestanoyl-CoA  (cytosol_0)
   Genes: fig|1736240.5.peg.1944 or fig|1736240.5.peg.4260

6. 3alpha 7alpha 12alpha 24 tetrahydroxy 5beta cholestanoyl CoA NAD plus oxidoreductase, EC 1.1.1.35
   NAD + 3alpha,7alpha,12alpha,24-Tetrahydroxy-5beta-cholestanoyl-CoA <-> NADH + H+ + 3alpha,7alpha,12alpha-Trihydroxy-5beta-24-oxocholestanoyl-CoA  (cytosol_0)
   Genes: fig|1736240.5.peg.2663 or fig|1736240.5.peg.1105 or fig|1736240.5.peg.4977 or fig|1736240.5.peg.1408 or fig|1736240.5.peg.1346 or fig|1736240.5.peg.4482 or fig|1736240.5.peg.3065

7. 3alpha 7alpha 24 trihydroxy 5beta cholestanoyl CoA NAD plus oxidoreductase, EC 1.1.1.35
   NAD + 3alpha,7alpha,24-Trihydroxy-5beta-cholestanoyl-CoA <-> NADH + H+ + 3alpha,7alpha-Dihydroxy-5beta-24-oxocholestanoyl-CoA  (cytosol_0)
   Genes: fig|1736240.5.peg.1105 or fig|1736240.5.peg.2663 or fig|1736240.5.peg.3065 or fig|1736240.5.peg.1408 or fig|1736240.5.peg.4482 or fig|1736240.5.peg.1346 or fig|1736240.5.peg.4977

8. Propanoyl-CoA:acetyl-CoA C-acyltransferase, EC 2.3.1.176
   Propionyl-CoA + Chenodeoxycholoyl-CoA <-> CoA + 3alpha,7alpha-Dihydroxy-5beta-24-oxocholestanoyl-CoA  (cytosol_0)
   Genes: fig|1736240.5.peg.1944 or fig|1736240.5.peg.4260